EMBL GEMs Ruminococcus bromii YE282: Transport, Outer Membrane Porin
Organism: Ruminococcus bromii YE282
17 reactions.
The model file names no subsystems; reactions are grouped by the subsystem or pathway that their identifiers have in BiGG, VMH, KEGG or MetaCyc, so a group may be only a fragment of its pathway.

- L-alanine-D-glutamate-meso-2,6-diaminoheptanedioate-D-alanine [extracellular space] <-> L-alanine-D-glutamate-meso-2,6-diaminoheptanedioate-D-alanine [periplasm]. LalaDgluMdapDala (pentapeptide) transport via diffusion (extracellular to periplasm), no gene assigned.
- Adenine [extracellular space] <-> Adenine [periplasm]. Adenine transport via diffusion (extracellular to periplasm), no gene assigned.
- N-Acetyl-D-glucosamine(anhydrous)N-Acetylmuramic acid [extracellular space] <-> N-Acetyl-D-glucosamine(anhydrous)N-Acetylmuramic acid [periplasm]. GlcNAc-anhMurNAc transport via diffusion (extracellular to periplasm), no gene assigned.
- Calcium [extracellular space] <-> Calcium [periplasm]. Calcium (Ca+2) transport via diffusion (extracellular to periplasm) (EC 3.6.3.8), no gene assigned.
- Cadmium [extracellular space] <-> Cadmium [periplasm]. Cadmium (Cd+2) transport via diffusion (extracellular to periplasm), no gene assigned.
- Chloride [extracellular space] <-> Chloride [periplasm]. Chloride (Cl-1) transport via diffusion (extracellular to periplasm), no gene assigned.
- Cu2+ [extracellular space] <-> Cu2+ [periplasm]. Copper (Cu+2) transport via diffusion (extracellular to periplasm), no gene assigned.
- D-Alanine [extracellular space] <-> D-Alanine [periplasm]. D-Alanine transport via diffusion (extracellular to periplasm), no gene assigned.
- Glycerophosphoglycerol [extracellular space] <-> Glycerophosphoglycerol [periplasm]. Glycerophoglycerol transport via diffusion (extracellular to periplasm), no gene assigned.
- H2O [extracellular space] <-> H2O [periplasm]. H2O transport via diffusion (extracellular to periplasm), spontaneous (no gene).
- Potassium [extracellular space] <-> Potassium [periplasm]. Potassium transport via diffusion (extracellular to periplasm), no gene assigned.
- Magnesium [extracellular space] <-> Magnesium [periplasm]. Magnesium (Mg+2) transport via diffusion (extracellular to periplasm), no gene assigned.
- Ammonium [extracellular space] <-> Ammonium [periplasm]. Ammonia transport via diffusion (extracellular to periplasm), spontaneous (no gene).
- Phosphate [extracellular space] <-> Phosphate [periplasm]. Phosphate transport via diffusion (extracellular to periplasm), no gene assigned.
- Pyridoxamine [extracellular space] <-> Pyridoxamine [periplasm]. Pyridoxamine transport via diffusion (extracellular), no gene assigned.
- D-Ribose [extracellular space] <-> D-Ribose [periplasm]. Ribose transport via diffusion (extracellular to periplasm), no gene assigned.
- Zinc [extracellular space] <-> Zinc [periplasm]. Zinc (Zn+2) transport via diffusion (extracellular to periplasm), no gene assigned.